RA9 (SystemsBioinformatics/pub-data): photosynthetic 3-hydroxybutanoate biosynthesis (engineered)
Organism: Pseudomonas putida KT2440
4 reactions and 6 genes.

- 2-phospho-D-glycerate <-> 3-phospho-D-glycerate in the system. 2,3-bisphosphoglycerate-independent phosphoglycerate mutase;cofactor-independent phosphoglycerate mutase;2,3-bisphosphoglycerate-dependent phosphoglycerate mutase (EC 5.4.2.12), encoded by PP_5056.
- 2-phospho-D-glycerate <-> phosphoenolpyruvate + H2O in the system. enolase;phosphoglycerate enolase;phosphopyruvate hydratase (EC 4.2.1.11), encoded by PP_1612.
- ADP + phosphoenolpyruvate + H+ -> ATP + pyruvate in the system. pyruvate kinase (EC 2.7.1.40), encoded by PP_1362 or PP_4301.
- coenzyme A + NAD+ + pyruvate -> acetyl-CoA + CO2 + NADH in the system. pyruvate dehydrogenase, encoded by PP_0339 or PP_4187.